Pathway: Carbon metabolism - Erwinia pyrifoliae DSM 12163
KEGG pathway epr01200
Organism: Erwinia pyrifoliae DSM 12163 (Prokaryotes > Bacteria > Enterobacteria > Erwinia)
The steps and any description are KEGG's general ones. This genome's genes are matched to them by orthology.
Class: Pathway map

Carbon metabolism is the most basic aspect of life. This map presents an overall view of central carbon metabolism, where the number of carbons is shown for each compound denoted by a circle, excluding a cofactor (CoA, CoM, THF, or THMPT) that is replaced by an asterisk. The map contains carbon utilization pathways of glycolysis (map00010), pentose phosphate pathway (map00030), and citrate cycle (map00020), and six known carbon fixation pathways (map00710 and map00720) as well as some pathways of methane metabolism (map00680). The six carbon fixation pathways are: (1) reductive pentose phosphate cycle (Calvin cycle) in plants and cyanobacteria that perform oxygenic photosynthesis, (2) reductive citrate cycle in photosynthetic green sulfur bacteria and some chemolithoautotrophs, (3) 3-hydroxypropionate bi-cycle in photosynthetic green nonsulfur bacteria, two variants of 4-hydroxybutyrate pathways in Crenarchaeota called (4) hydroxypropionate-hydroxybutyrate cycle and (5) dicarboxylate-hydroxybutyrate cycle, and (6) reductive acetyl-CoA pathway in methanogenic bacteria.

[Pentose phosphate pathway (Pentose phosphate cycle) (module M00004, complete in this genome)]
(1) beta-D-Glucose 6-phosphate => D-Glucono-1,5-lactone 6-phosphate. beta-D-Glucose 6-phosphate + NADP+ <=> D-Glucono-1,5-lactone 6-phosphate + NADPH + H+ (R02736, EC 1.1.1.363, 1.1.1.49). Catalysed by glucose-6-phosphate 1-dehydrogenase: zwf (EPYR_01695). Alternatively: beta-D-Glucose 6-phosphate + NAD+ <=> D-Glucono-1,5-lactone 6-phosphate + NADH + H+ (R10907, EC 1.1.1.363). Catalysed by glucose-6-phosphate 1-dehydrogenase: zwf.
(2) D-Glucono-1,5-lactone 6-phosphate => 6-Phospho-D-gluconate. D-Glucono-1,5-lactone 6-phosphate + H2O <=> 6-Phospho-D-gluconate (R02035, EC 3.1.1.31). Catalysed by 6-phosphogluconolactonase: ybhE (EPYR_02601).
(3) 6-Phospho-D-gluconate => D-Ribulose 5-phosphate. 6-Phospho-D-gluconate + NADP+ <=> D-Ribulose 5-phosphate + CO2 + NADPH + H+ (R01528, EC 1.1.1.44). Catalysed by 6-phosphogluconate dehydrogenase: gnd (EPYR_01503). Alternatively: 6-Phospho-D-gluconate + NAD+ <=> D-Ribulose 5-phosphate + CO2 + NADH + H+ (R10221, EC 1.1.1.343). Catalysed by 6-phosphogluconate dehydrogenase: gnd.
(4) D-Ribulose 5-phosphate <=> D-Xylulose 5-phosphate (R01529, EC 5.1.3.1). Catalysed by ribulose-phosphate 3-epimerase: rpe (EPYR_03670).
(5) From the product of step 3: D-Ribulose 5-phosphate <=> D-Ribose 5-phosphate. D-Ribose 5-phosphate <=> D-Ribulose 5-phosphate (R01056, EC 5.3.1.6). Catalysed by ribose 5-phosphate isomerase A: rpiA (EPYR_03192).
(6) D-Ribose 5-phosphate + D-Xylulose 5-phosphate <=> Sedoheptulose 7-phosphate + D-Glyceraldehyde 3-phosphate. Sedoheptulose 7-phosphate + D-Glyceraldehyde 3-phosphate <=> D-Ribose 5-phosphate + D-Xylulose 5-phosphate (R01641, EC 2.2.1.1). Catalysed by transketolase: tktA (EPYR_01202), tktA (EPYR_03207).
(7) Sedoheptulose 7-phosphate + D-Glyceraldehyde 3-phosphate <=> D-Erythrose 4-phosphate + D-Fructose 6-phosphate (R08575, EC 2.2.1.2). Catalysed by transaldolase: talB (EPYR_00731), talA (EPYR_01203).
(8) D-Erythrose 4-phosphate + D-Xylulose 5-phosphate <=> D-Fructose 6-phosphate + D-Glyceraldehyde 3-phosphate. D-Fructose 6-phosphate + D-Glyceraldehyde 3-phosphate <=> D-Erythrose 4-phosphate + D-Xylulose 5-phosphate (R01067, EC 2.2.1.1). Catalysed by transketolase: tktA.
(9) D-Fructose 6-phosphate <=> alpha-D-Glucose 6-phosphate. alpha-D-Glucose 6-phosphate <=> D-Fructose 6-phosphate (R13199, EC 5.3.1.9). Catalysed by glucose-6-phosphate isomerase: pgi (EPYR_03590).
(10) alpha-D-Glucose 6-phosphate <=> beta-D-Glucose 6-phosphate (R02739, EC 5.3.1.9). Catalysed by glucose-6-phosphate isomerase: pgi.

[Glycolysis (Embden-Meyerhof pathway), glucose => pyruvate (module M00001, complete in this genome)]
(1) alpha-D-Glucose => alpha-D-Glucose 6-phosphate. ATP + alpha-D-Glucose <=> ADP + alpha-D-Glucose 6-phosphate (R01786, EC 2.7.1.2). Catalysed by glucokinase: glk (EPYR_01239).
(2) alpha-D-Glucose 6-phosphate <=> D-Fructose 6-phosphate. Reaction R13199 (pgi), as in step 9 of module M00004.
(3) D-Fructose 6-phosphate => D-Fructose 1,6-bisphosphate. ATP + D-Fructose 6-phosphate <=> ADP + D-Fructose 1,6-bisphosphate (R00756, EC 2.7.1.11). Catalysed by 6-phosphofructokinase 1: pfkA (EPYR_00112).
(4) D-Fructose 1,6-bisphosphate <=> Glycerone phosphate + D-Glyceraldehyde 3-phosphate (R01068, EC 4.1.2.13). Catalysed by fructose-bisphosphate aldolase, class II: fba (EPYR_03204).
(5) Glycerone phosphate <=> D-Glyceraldehyde 3-phosphate. D-Glyceraldehyde 3-phosphate <=> Glycerone phosphate (R01015, EC 5.3.1.1). Catalysed by triosephosphate isomerase (TIM): tpiA (EPYR_00130).
(6) D-Glyceraldehyde 3-phosphate <=> 3-Phospho-D-glyceroyl phosphate. D-Glyceraldehyde 3-phosphate + Orthophosphate + NAD+ <=> 3-Phospho-D-glyceroyl phosphate + NADH + H+ (R01061, EC 1.2.1.12). Catalysed by glyceraldehyde 3-phosphate dehydrogenase (phosphorylating): gapA (EPYR_01755).
(7) 3-Phospho-D-glyceroyl phosphate <=> 3-Phospho-D-glycerate. ATP + 3-Phospho-D-glycerate <=> ADP + 3-Phospho-D-glyceroyl phosphate (R01512, EC 2.7.2.3). Catalysed by phosphoglycerate kinase: pgk (EPYR_03205).
(8) 3-Phospho-D-glycerate <=> 2-Phospho-D-glycerate. 2-Phospho-D-glycerate <=> 3-Phospho-D-glycerate (R01518, EC 5.4.2.11). Catalysed by 2,3-bisphosphoglycerate-dependent phosphoglycerate mutase: gpmA (EPYR_02617); 2,3-bisphosphoglycerate-dependent phosphoglycerate mutase: gpmB (EPYR_00718).
(9) 2-Phospho-D-glycerate <=> Phosphoenolpyruvate. 2-Phospho-D-glycerate <=> Phosphoenolpyruvate + H2O (R00658, EC 4.2.1.11). Catalysed by enolase 1/2/3: eno (EPYR_03073).
(10) Phosphoenolpyruvate => Pyruvate. ATP + Pyruvate <=> ADP + Phosphoenolpyruvate (R00200, EC 2.7.1.40). Catalysed by pyruvate kinase: pykA (EPYR_01693), pykF (EPYR_02052).

[Citrate cycle (TCA cycle, Krebs cycle) (module M00009, complete in this genome)]
(1) Acetyl-CoA + Oxaloacetate <=> Citrate. Citrate + CoA <=> Acetyl-CoA + H2O + Oxaloacetate (R00351, EC 2.3.3.1). Catalysed by citrate synthase: gltA (EPYR_02645).
(2) Citrate => Isocitrate. Citrate <=> cis-Aconitate + H2O (R01325, EC 4.2.1.3). Catalysed by aconitate hydratase: acnA (EPYR_01812); aconitate hydratase 2 / 2-methylisocitrate dehydratase: acnB (EPYR_00862). Then: Isocitrate <=> cis-Aconitate + H2O (R01900, EC 4.2.1.3). Catalysed by aconitate hydratase: acnA; aconitate hydratase 2 / 2-methylisocitrate dehydratase: acnB. Alternatively: Citrate <=> Isocitrate (R01324, EC 4.2.1.3). Catalysed by aconitate hydratase: acnA; aconitate hydratase 2 / 2-methylisocitrate dehydratase: acnB.
(3) Isocitrate => 2-Oxoglutarate. Isocitrate + NADP+ <=> Oxalosuccinate + NADPH + H+ (R01899, EC 1.1.1.42). Catalysed by isocitrate dehydrogenase: icdA (EPYR_02245). Then: Oxalosuccinate <=> 2-Oxoglutarate + CO2 (R00268, EC 1.1.1.42). Catalysed by isocitrate dehydrogenase: icdA. Alternatively: Isocitrate + NADP+ <=> 2-Oxoglutarate + CO2 + NADPH + H+ (R00267, EC 1.1.1.42). Catalysed by isocitrate dehydrogenase: icdA.
(4) 2-Oxoglutarate + Enzyme N6-(lipoyl)lysine => [Dihydrolipoyllysine-residue succinyltransferase] S-succinyldihydrolipoyllysine. 2-Oxoglutarate + Thiamin diphosphate <=> 3-Carboxy-1-hydroxypropyl-ThPP + CO2 (R00621, EC 1.2.4.2). Catalysed by 2-oxoglutarate dehydrogenase E1 component: sucA (EPYR_02640). Then: 3-Carboxy-1-hydroxypropyl-ThPP + Enzyme N6-(lipoyl)lysine <=> [Dihydrolipoyllysine-residue succinyltransferase] S-succinyldihydrolipoyllysine + Thiamin diphosphate (R03316, EC 1.2.4.2). Catalysed by 2-oxoglutarate dehydrogenase E1 component: sucA. Alternatively: 2-Oxoglutarate + Enzyme N6-(lipoyl)lysine <=> [Dihydrolipoyllysine-residue succinyltransferase] S-succinyldihydrolipoyllysine + CO2 (R01700, EC 1.2.4.2). Catalysed by 2-oxoglutarate dehydrogenase E1 component: sucA.
(5) [Dihydrolipoyllysine-residue succinyltransferase] S-succinyldihydrolipoyllysine => Succinyl-CoA + Enzyme N6-(dihydrolipoyl)lysine. Succinyl-CoA + Enzyme N6-(dihydrolipoyl)lysine <=> CoA + [Dihydrolipoyllysine-residue succinyltransferase] S-succinyldihydrolipoyllysine (R02570, EC 2.3.1.61). Catalysed by 2-oxoglutarate dehydrogenase E2 component (dihydrolipoamide succinyltransferase): sucB (EPYR_02639).
(6) Enzyme N6-(dihydrolipoyl)lysine => Enzyme N6-(lipoyl)lysine. Enzyme N6-(dihydrolipoyl)lysine + NAD+ <=> Enzyme N6-(lipoyl)lysine + NADH + H+ (R07618, EC 1.8.1.4). Catalysed by dihydrolipoyl dehydrogenase: lpdA (EPYR_00836).
(7) Succinyl-CoA <=> Succinate. ATP + Succinate + CoA <=> ADP + Orthophosphate + Succinyl-CoA (R00405, EC 6.2.1.5). Catalysed by succinyl-CoA synthetase alpha subunit: sucD (EPYR_02637); succinyl-CoA synthetase beta subunit: sucC (EPYR_02638).
(8) Succinate <=> Fumarate. Quinone + Succinate <=> Hydroquinone + Fumarate (R02164, EC 1.3.5.1). Catalysed by succinate dehydrogenase flavoprotein subunit: sdhA (EPYR_02642); succinate dehydrogenase iron-sulfur subunit: sdhB (EPYR_02641); succinate dehydrogenase cytochrome b subunit: sdhC (EPYR_02644); succinate dehydrogenase membrane anchor subunit: sdhD (EPYR_02643).
(9) Fumarate <=> (S)-Malate. (S)-Malate <=> Fumarate + H2O (R01082, EC 4.2.1.2). Catalysed by fumarate hydratase, class I: fumB (EPYR_02172); fumarate hydratase, class II: fumC (EPYR_01999).
(10) (S)-Malate => Oxaloacetate. (S)-Malate + NAD+ <=> Oxaloacetate + NADH + H+ (R00342, EC 1.1.1.37). Catalysed by malate dehydrogenase: mdh (EPYR_00318). Alternatively: (S)-Malate + Quinone <=> Oxaloacetate + Hydroquinone (R00361, EC 1.1.5.4). Catalysed by malate dehydrogenase (quinone): mqo (EPYR_00129), mqo2 (EPYR_01949).

[Glycine cleavage system (module M00621, complete in this genome)]
(1) Glycine + Lipoylprotein <=> [Protein]-S8-aminomethyldihydrolipoyllysine + CO2 (R03425, EC 1.4.4.2). Catalysed by glycine cleavage system P protein (glycine dehydrogenase): gcvP (EPYR_03178).
(2) [Protein]-S8-aminomethyldihydrolipoyllysine + Tetrahydrofolate <=> Dihydrolipoylprotein + 5,10-Methylenetetrahydrofolate + Ammonia (R04125, EC 2.1.2.10). Catalysed by glycine cleavage system T protein (aminomethyltransferase): gcvT (EPYR_03180).
(3) Dihydrolipoylprotein => Lipoylprotein. Dihydrolipoylprotein + NAD+ <=> Lipoylprotein + NADH + H+ (R03815, EC 1.8.1.4). Catalysed by dihydrolipoyl dehydrogenase: lpdA.
(4) From the substrate of step 2: Glycine + Tetrahydrofolate => Ammonia + 5,10-Methylenetetrahydrofolate. Glycine + Tetrahydrofolate + NAD+ <=> 5,10-Methylenetetrahydrofolate + Ammonia + CO2 + NADH + H+ (R01221, EC 1.4.1.27). Catalysed by glycine cleavage system P protein (glycine dehydrogenase): gcvP; dihydrolipoyl dehydrogenase: lpdA; glycine cleavage system T protein (aminomethyltransferase): gcvT; glycine cleavage system H protein: gcvH (EPYR_03179).

[Serine biosynthesis, glycerate-3P => serine (module M00020, complete in this genome)]
(1) 3-Phospho-D-glycerate => 3-Phosphonooxypyruvate. 3-Phospho-D-glycerate + NAD+ <=> 3-Phosphonooxypyruvate + NADH + H+ (R01513, EC 1.1.1.95). Catalysed by D-3-phosphoglycerate dehydrogenase / 2-oxoglutarate reductase: serA (EPYR_03190).
(2) 3-Phosphonooxypyruvate => O-Phospho-L-serine. O-Phospho-L-serine + 2-Oxoglutarate <=> 3-Phosphonooxypyruvate + L-Glutamate (R04173, EC 2.6.1.52). Catalysed by phosphoserine aminotransferase: serC (EPYR_02454).
(3) O-Phospho-L-serine => L-Serine. O-Phospho-L-serine + H2O <=> L-Serine + Orthophosphate (R00582, EC 3.1.3.3). Catalysed by phosphoserine phosphatase: serB (EPYR_00701).

[Cysteine biosynthesis, serine => cysteine (module M00021, complete in this genome)]
(1) L-Serine => O-Acetyl-L-serine. L-Serine + Acetyl-CoA <=> O-Acetyl-L-serine + CoA (R00586, EC 2.3.1.30). Catalysed by serine O-acetyltransferase: cysE (EPYR_00106).
(2) O-Acetyl-L-serine + Hydrogen sulfide => L-Cysteine. O-Acetyl-L-serine + Hydrogen sulfide <=> L-Cysteine + Acetate (R00897, EC 2.5.1.47). Catalysed by cysteine synthase: cysK (EPYR_01221).

[Phosphate acetyltransferase-acetate kinase pathway, acetyl-CoA => acetate (module M00579, complete in this genome)]
(1) Acetyl-CoA <=> Acetyl phosphate. Acetyl-CoA + Orthophosphate <=> CoA + Acetyl phosphate (R00230, EC 2.3.1.8). Catalysed by phosphate acetyltransferase: pta (EPYR_01329).
(2) Acetyl phosphate <=> Acetate. ATP + Acetate <=> ADP + Acetyl phosphate (R00315, EC 2.7.2.1). Catalysed by acetate kinase: ackA (EPYR_01331).

[Reductive pentose phosphate cycle (Calvin cycle) (module M00165, partly present)]
(1) CO2 + D-Ribulose 1,5-bisphosphate => 3-Phospho-D-glycerate. Reaction R00024. No gene is listed for this step.
(2) 3-Phospho-D-glycerate <=> 3-Phospho-D-glyceroyl phosphate. Reaction R01512 (pgk), as in step 7 of module M00001.
(3) 3-Phospho-D-glyceroyl phosphate <=> D-Glyceraldehyde 3-phosphate. Reaction R01061 (gapA), as in step 6 of module M00001.
(4) D-Glyceraldehyde 3-phosphate <=> Glycerone phosphate. Reaction R01015 (tpiA), as in step 5 of module M00001.
(5) D-Glyceraldehyde 3-phosphate + Glycerone phosphate <=> D-Fructose 1,6-bisphosphate. Reaction R01068 (fba), as in step 4 of module M00001.
(6) D-Fructose 1,6-bisphosphate => D-Fructose 6-phosphate. D-Fructose 1,6-bisphosphate + H2O <=> D-Fructose 6-phosphate + Orthophosphate (R00762, EC 3.1.3.11). Catalysed by fructose-1,6-bisphosphatase II: glpX (EPYR_00136); fructose-1,6-bisphosphatase I: fbp (EPYR_00551).
(7) D-Fructose 6-phosphate + D-Glyceraldehyde 3-phosphate <=> D-Erythrose 4-phosphate + D-Xylulose 5-phosphate. Reaction R01067 (tktA), as in step 8 of module M00004.
(8) D-Erythrose 4-phosphate + Glycerone phosphate => Sedoheptulose 1,7-bisphosphate. Sedoheptulose 1,7-bisphosphate <=> Glycerone phosphate + D-Erythrose 4-phosphate (R01829, EC 4.1.2.13). Catalysed by fructose-bisphosphate aldolase, class II: fba.
(9) From the product of step 7: D-Erythrose 4-phosphate + D-Fructose 6-phosphate <=> Sedoheptulose 7-phosphate + D-Glyceraldehyde 3-phosphate. Reaction R08575 (talB, talA), as in step 7 of module M00004.
(10) From the product of step 8: Sedoheptulose 1,7-bisphosphate => Sedoheptulose 7-phosphate. Reaction R01845. No gene is listed for this step.
(11) Sedoheptulose 7-phosphate + D-Glyceraldehyde 3-phosphate <=> D-Ribose 5-phosphate + D-Xylulose 5-phosphate. Reaction R01641 (tktA), as in step 6 of module M00004.
(12) D-Ribose 5-phosphate <=> D-Ribulose 5-phosphate. Reaction R01056 (rpiA), as in step 5 of module M00004.
(13) From the product of step 11: D-Xylulose 5-phosphate <=> D-Ribulose 5-phosphate. Reaction R01529 (rpe), as in step 4 of module M00004.
(14) D-Ribulose 5-phosphate => D-Ribulose 1,5-bisphosphate. ATP + D-Ribulose 5-phosphate <=> ADP + D-Ribulose 1,5-bisphosphate (R01523, EC 2.7.1.19). Catalysed by phosphoribulokinase: prkB (EPYR_03657).

[C4-dicarboxylic acid cycle, phosphoenolpyruvate carboxykinase type (module M00170, partly present)]
(1) Phosphoenolpyruvate => Oxaloacetate. Orthophosphate + Oxaloacetate <=> H2O + Phosphoenolpyruvate + CO2 (R00345, EC 4.1.1.31). Catalysed by phosphoenolpyruvate carboxylase: ppc (EPYR_00164).
(2) Oxaloacetate <=> L-Aspartate. Reaction R00355. No gene is listed for this step.
(3) L-Aspartate <=> Oxaloacetate. Reaction R00355. No gene is listed for this step.
(4) Oxaloacetate => Phosphoenolpyruvate. ATP + Oxaloacetate <=> ADP + Phosphoenolpyruvate + CO2 (R00341, EC 4.1.1.49). Catalysed by phosphoenolpyruvate carboxykinase (ATP): pckA (EPYR_03686).

[Further reactions]
Acetyl-CoA => Malonyl-CoA. ATP + Acetyl-CoA + HCO3- <=> ADP + Orthophosphate + Malonyl-CoA (R00742, EC 6.4.1.2). Catalysed by acetyl-CoA carboxylase, biotin carboxylase subunit: accC (EPYR_00293); acetyl-CoA carboxylase carboxyl transferase subunit alpha: accA (EPYR_00934); acetyl-CoA carboxylase carboxyl transferase subunit beta: accD (EPYR_01307); acetyl-CoA carboxylase biotin carboxyl carrier protein: accB (EPYR_00294).
3-Hydroxypropionyl-CoA => Propenoyl-CoA. 3-Hydroxypropionyl-CoA <=> Propenoyl-CoA + H2O (R03045, EC 4.2.1.17). Catalysed by 3-hydroxyacyl-CoA dehydrogenase / enoyl-CoA hydratase / 3-hydroxybutyryl-CoA epimerase: fadJ (EPYR_01280); 3-hydroxyacyl-CoA dehydrogenase / enoyl-CoA hydratase / 3-hydroxybutyryl-CoA epimerase / enoyl-CoA isomerase: fadB (EPYR_00243).
Crotonoyl-CoA <=> (S)-3-Hydroxybutanoyl-CoA. (S)-3-Hydroxybutanoyl-CoA <=> Crotonoyl-CoA + H2O (R03026, EC 4.2.1.17). Catalysed by 3-hydroxyacyl-CoA dehydrogenase / enoyl-CoA hydratase / 3-hydroxybutyryl-CoA epimerase: fadJ; 3-hydroxyacyl-CoA dehydrogenase / enoyl-CoA hydratase / 3-hydroxybutyryl-CoA epimerase / enoyl-CoA isomerase: fadB.
(S)-3-Hydroxybutanoyl-CoA <=> Acetoacetyl-CoA. (S)-3-Hydroxybutanoyl-CoA + NAD+ <=> Acetoacetyl-CoA + NADH + H+ (R01975, EC 1.1.1.35). Catalysed by 3-hydroxyacyl-CoA dehydrogenase / enoyl-CoA hydratase / 3-hydroxybutyryl-CoA epimerase: fadJ; 3-hydroxyacyl-CoA dehydrogenase / enoyl-CoA hydratase / 3-hydroxybutyryl-CoA epimerase / enoyl-CoA isomerase: fadB.
Acetoacetyl-CoA <=> Acetyl-CoA. 2 Acetyl-CoA <=> CoA + Acetoacetyl-CoA (R00238, EC 2.3.1.9). Catalysed by acetyl-CoA C-acetyltransferase: vraB (EPYR_00844).
Pyruvate => Phosphoenolpyruvate. ATP + Pyruvate + H2O <=> AMP + Phosphoenolpyruvate + Orthophosphate (R00199, EC 2.7.9.2). Catalysed by pyruvate, water dikinase: ppsA (EPYR_02064).
Hydrogen peroxide => Oxygen. 2 Hydrogen peroxide <=> Oxygen + 2 H2O (R00009, EC 1.11.1.6). Catalysed by catalase: katA (EPYR_01957).
Glycine => L-Serine. 5,10-Methylenetetrahydrofolate + Glycine + H2O <=> Tetrahydrofolate + L-Serine (R00945, EC 2.1.2.1). Catalysed by glycine hydroxymethyltransferase: glyA (EPYR_01084).
(S)-Malate <=> Pyruvate. (S)-Malate + NAD+ <=> Pyruvate + CO2 + NADH + H+ (R00214, EC 1.1.1.38). Catalysed by malate dehydrogenase (oxaloacetate-decarboxylating): sfcA (EPYR_01448).
Acetate => Acetyl-CoA. ATP + Acetate + CoA <=> AMP + Diphosphate + Acetyl-CoA (R00235, EC 6.2.1.1). Catalysed by acetyl-CoA synthetase: acs (EPYR_03521).
10-Formyltetrahydrofolate => 5,10-Methenyltetrahydrofolate. 5,10-Methenyltetrahydrofolate + H2O <=> 10-Formyltetrahydrofolate + H+ (R01655, EC 3.5.4.9). Catalysed by methylenetetrahydrofolate dehydrogenase (NADP+) / methenyltetrahydrofolate cyclohydrolase: folD (EPYR_02764).
5,10-Methenyltetrahydrofolate => 5,10-Methylenetetrahydrofolate. 5,10-Methylenetetrahydrofolate + NADP+ <=> 5,10-Methenyltetrahydrofolate + NADPH (R01220, EC 1.5.1.5). Catalysed by methylenetetrahydrofolate dehydrogenase (NADP+) / methenyltetrahydrofolate cyclohydrolase: folD.
5,10-Methylenetetrahydrofolate => 5-Methyltetrahydrofolate. 5-Methyltetrahydrofolate + NAD+ <=> 5,10-Methylenetetrahydrofolate + NADH + H+ (R07168, EC 1.5.1.54). Catalysed by methylenetetrahydrofolate reductase (NADH): metF (EPYR_00162).
3-Oxopropanoate => Acetyl-CoA. 3-Oxopropanoate + CoA + NAD+ <=> Acetyl-CoA + CO2 + NADH + H+ (R00705, EC 1.2.1.18, 1.2.1.27). Catalysed by malonate-semialdehyde dehydrogenase (acetylating) / methylmalonate-semialdehyde dehydrogenase: mmsA (EPYR_03765).
3-Oxopropanoate => Acetyl-CoA. 3-Oxopropanoate + CoA + NADP+ <=> Acetyl-CoA + CO2 + NADPH + H+ (R00706, EC 1.2.1.18). Catalysed by malonate-semialdehyde dehydrogenase (acetylating) / methylmalonate-semialdehyde dehydrogenase: mmsA.
2-Dehydro-3-deoxy-D-gluconate => 2-Dehydro-3-deoxy-6-phospho-D-gluconate. ATP + 2-Dehydro-3-deoxy-D-gluconate <=> ADP + 2-Dehydro-3-deoxy-6-phospho-D-gluconate (R01541, EC 2.7.1.45). Catalysed by 2-dehydro-3-deoxygluconokinase: kdgK (EPYR_03939).
D-Ribose 5-phosphate <=> 5-Phospho-alpha-D-ribose 1-diphosphate. ATP + D-Ribose 5-phosphate <=> AMP + 5-Phospho-alpha-D-ribose 1-diphosphate (R01049, EC 2.7.6.1). Catalysed by ribose-phosphate pyrophosphokinase: prsA (EPYR_02131).
2-Oxoglutarate <=> L-Glutamate. L-Glutamate + NADP+ + H2O <=> 2-Oxoglutarate + Ammonia + NADPH + H+ (R00248, EC 1.4.1.3). Catalysed by glutamate dehydrogenase (NAD(P)+): gdhA (EPYR_01975).
(Z)-But-2-ene-1,2,3-tricarboxylate <=> (2S,3R)-3-Hydroxybutane-1,2,3-tricarboxylate. (2S,3R)-3-Hydroxybutane-1,2,3-tricarboxylate <=> (Z)-But-2-ene-1,2,3-tricarboxylate + H2O (R04425, EC 4.2.1.99). Catalysed by aconitate hydratase 2 / 2-methylisocitrate dehydratase: acnB; aconitate hydratase A / 2-methylisocitrate dehydratase: acnA.
Pyruvate => Acetyl-CoA. Pyruvate + CoA + NAD+ <=> Acetyl-CoA + CO2 + NADH + H+ (R00209, EC 1.2.1.104). Catalysed by pyruvate dehydrogenase E1 component: aceE (EPYR_00834); dihydrolipoyl dehydrogenase: lpdA; pyruvate dehydrogenase E2 component (dihydrolipoyllysine-residue acetyltransferase): aceF (EPYR_00835).
Crotonoyl-CoA => Butanoyl-CoA. Butanoyl-CoA + NAD+ <=> Crotonoyl-CoA + NADH + H+ (R01171, EC 1.3.1.44). Catalysed by enoyl-[acyl-carrier protein] reductase / trans-2-enoyl-CoA reductase (NAD+): EPYR_01973.
2-Oxoglutarate => Succinyl-CoA. 2-Oxoglutarate + CoA + NAD+ <=> Succinyl-CoA + CO2 + NADH + H+ (R08549, EC 1.2.1.105). Catalysed by 2-oxoglutarate dehydrogenase E1 component: sucA; dihydrolipoyl dehydrogenase: lpdA; 2-oxoglutarate dehydrogenase E2 component (dihydrolipoamide succinyltransferase): sucB.
alpha-D-Glucose 6-phosphate <=> beta-D-Fructose 6-phosphate (R02740, EC 5.3.1.9). Catalysed by glucose-6-phosphate isomerase: pgi.
L-Serine => Ammonia + Pyruvate. L-Serine <=> Pyruvate + Ammonia (R00220, EC 4.3.1.17, 4.3.1.19). Catalysed by L-serine dehydratase: sdaA (EPYR_01724); threonine dehydratase: ilvA (EPYR_00183).
D-Gluconic acid => 6-Phospho-D-gluconate. ATP + D-Gluconic acid <=> ADP + 6-Phospho-D-gluconate (R01737, EC 2.7.1.12). Catalysed by gluconokinase: gntK (EPYR_03721).
Formaldehyde => Formate. S-Formylglutathione + H2O <=> Formate + Glutathione (R00527, EC 3.1.2.12). Catalysed by S-formylglutathione hydrolase: yeiG (EPYR_01433).
Formaldehyde => Formate. S-(Hydroxymethyl)glutathione + NAD+ <=> S-Formylglutathione + NADH + H+ (R06983, EC 1.1.1.284). Catalysed by S-(hydroxymethyl)glutathione dehydrogenase / alcohol dehydrogenase: adhC (EPYR_01434).
Links beta-D-Glucose and D-Glucono-1,5-lactone. beta-D-Glucose + NAD+ <=> D-Glucono-1,5-lactone + NADH + H+ (R01520, EC 1.1.1.47). Catalysed by glucose 1-dehydrogenase: gdh (EPYR_03494).
D-Glucono-1,5-lactone => D-Gluconic acid. D-Glucono-1,5-lactone + H2O <=> D-Gluconic acid (R01519, EC 3.1.1.17). Catalysed by gluconolactonase: gnl (EPYR_03831).
Links beta-D-Glucose and D-Glucono-1,5-lactone. beta-D-Glucose + NADP+ <=> D-Glucono-1,5-lactone + NADPH + H+ (R01521, EC 1.1.1.47). Catalysed by glucose 1-dehydrogenase: gdh.

[Modules complete in this genome]
Serine biosynthesis, glycerate-3P => serine (M00020)
Cysteine biosynthesis, serine => cysteine (M00021)
Citrate cycle, first carbon oxidation, oxaloacetate => 2-oxoglutarate (M00010)
Citrate cycle, second carbon oxidation, 2-oxoglutarate => oxaloacetate (M00011)
Glycolysis, core module involving three-carbon compounds (M00002)
Pentose phosphate pathway (Pentose phosphate cycle) (M00004)
PRPP biosynthesis, ribose-5P => PRPP (M00005)
Pentose phosphate pathway, oxidative phase, glucose-6P => ribulose-5P (M00006)
Glycolysis (Embden-Meyerhof pathway), glucose => pyruvate (M00001)
Pentose phosphate pathway, non-oxidative phase, fructose-6P => ribose-5P (M00007)
Citrate cycle (TCA cycle, Krebs cycle) (M00009)
Glycine cleavage system (M00621)
Phosphate acetyltransferase-acetate kinase pathway, acetyl-CoA => acetate (M00579)
CAM (Crassulacean acid metabolism), dark (M00168)
Pyruvate oxidation, pyruvate => acetyl-CoA (M00307)
